A KEGG organism pathway
Organism: Corynebacterium pseudotuberculosis 1/06-A (Prokaryotes > Bacteria > Actinomycetota > Corynebacterium)
Projected from a reference pathway through KEGG orthologs, so not all of it need apply to this organism.

## Reactions
* L-Asparagine => L-Aspartate. L-Asparagine + H2O <=> L-Aspartate + Ammonia (R00485, EC 3.5.1.1). Catalysed by L-asparaginase: ansA (Cp106_0358), ansA (Cp106_1362).
* Glycine <=> L-Serine. 5,10-Methylenetetrahydrofolate + Glycine + H2O <=> Tetrahydrofolate + L-Serine (R00945, EC 2.1.2.1). Catalysed by glycine hydroxymethyltransferase: glyA (Cp106_0712).

This pathway is Cyanoamino acid metabolism - Corynebacterium pseudotuberculosis 1/06-A.
KEGG pathway cod00460
Class: Metabolism > Metabolism of other amino acids
